AGORA2 Campylobacter jejuni subsp jejuni 84 25: Terpenoid backbone biosynthesis
Organism: Campylobacter jejuni subsp jejuni 84 25
15 reactions and 10 genes.

- Glyceraldehyde 3-phosphate + H+ + Pyruvate => CO2 + 1-deoxy-D-xylulose 5-phosphate in the cytosol. 1-deoxy-D-xylulose 5-phosphate synthase (EC 4.1.3.37), encoded by 360110.4.1268.peg. MetaNetX MNXR55306.
- 1-deoxy-D-xylulose 5-phosphate + H+ + NADPH <=> 2-C-methyl-D-erythritol 4-phosphate + NADP+ in the cytosol. 1-deoxy-D-xylulose reductoisomerase, reversible (EC 1.1.1.267), encoded by CJJ8425_RS06780 or WP_002853864.1. MetaNetX MNXR1818.
- 2-C-methyl-D-erythritol 4-phosphate + CTP + H+ => 4-(cytidine 5-diphospho)-2-C-methyl-D-erythritol + Diphosphate in the cytosol. 2-C-methyl-D-erythritol 4-phosphate cytidylyltransferase (EC 2.7.7.60), encoded by CJJ8425_RS07990. MetaNetX MNXR69431.
- 4-(cytidine 5-diphospho)-2-C-methyl-D-erythritol + ATP => 2-phospho-4-(cytidine 5-diphospho)-2-C-methyl-D-erythritol + ADP + H+ in the cytosol. 4-(cytidine 5-diphospho)-2-C-methyl-D-erythritol kinase (EC 2.7.1.148), encoded by CJJ8425_RS05375. MetaNetX MNXR1102.
- 2-phospho-4-(cytidine 5-diphospho)-2-C-methyl-D-erythritol => 2-C-methyl-D-erythritol 2,4-cyclodiphosphate + CMP in the cytosol. 2-C-methyl-D-erythritol 2,4-cyclodiphosphate synthase (EC 4.6.1.12), encoded by CJJ8425_RS07990. MetaNetX MNXR3474.
- 2-C-methyl-D-erythritol 2,4-cyclodiphosphate + NADH => 1-hydroxy-2-methyl-2-(E)-butenyl 4-diphosphate + H2O + NAD+ in the cytosol. 2C-methyl-D-erythritol 2,4 cyclodiphosphate dehydratase (EC 1.17.7.1), encoded by CJJ8425_RS04130. MetaNetX MNXR55700.
- 1-hydroxy-2-methyl-2-(E)-butenyl 4-diphosphate + H+ + NADH => Dimethylallyl diphosphate + H2O + NAD+ in the cytosol. 1-hydroxy-2-methyl-2-(E)-butenyl 4-diphosphate reductase (dmpp) (EC 1.17.1.2), encoded by WP_002852585.1 or CJJ8425_RS01315. MetaNetX MNXR68731.
- 1-hydroxy-2-methyl-2-(E)-butenyl 4-diphosphate + H+ + NADPH <=> Dimethylallyl diphosphate + H2O + NADP+ in the cytosol. 4-hydroxy-3-methylbut-2-enyl diphosphate reductase (NADP), reversible (EC 1.17.1.2), encoded by WP_002852585.1 or CJJ8425_RS01315. MetaNetX MNXR71767.
- Dimethylallyl diphosphate + Leachianone G <=> Diphosphate + Sophoraflavanone G in the cytosol. dimethylallyl-diphosphate:leachianone-G 2-dimethylallyltransferase, encoded by CJJ8425_RS02000.
- 1-hydroxy-2-methyl-2-(E)-butenyl 4-diphosphate + H+ + NADH => H2O + Isopentenyl diphosphate + NAD+ in the cytosol. 1-hydroxy-2-methyl-2-(E)-butenyl 4-diphosphate reductase (ipdp) (EC 1.17.1.2), encoded by CJJ8425_RS01315 or WP_002852585.1. MetaNetX MNXR55660.
- all-trans-Heptaprenyl diphosphate + Isopentenyl diphosphate => all-trans-Octaprenyl diphosphate + Diphosphate in the cytosol. all-trans-Heptaprenyltransferase (EC 2.5.1.90), no gene assigned. MetaNetX MNXR74518.
- all-trans-Hexaprenyl diphosphate + Isopentenyl diphosphate => all-trans-Heptaprenyl diphosphate + Diphosphate in the cytosol. trans-hexaprenyltranstransferase (EC 2.5.1.30), no gene assigned. MetaNetX MNXR69238.
- Farnesyl diphosphate + 3 Isopentenyl diphosphate => all-trans-Hexaprenyl diphosphate + 3 Diphosphate in the cytosol. Hexaprenyl-pyrophosphate-synthase (EC 2.5.1.83), no gene assigned. MetaNetX MNXR57406.
- 1-hydroxy-2-methyl-2-(E)-butenyl 4-diphosphate + H+ + NADPH => H2O + Isopentenyl diphosphate + NADP+ in the cytosol. isopentenyl-diphosphateNAD(P)+ oxidoreductase (EC 1.17.1.2), encoded by CJJ8425_RS01315 or WP_002852585.1. MetaNetX MNXR57060.
- H2O + O2 + Prenyl-L-cysteine => L-cysteine + Hydrogen peroxide + Prenal in the cytosol. S-prenyl-L-cysteine:oxygen oxidoreductase, encoded by WP_002858555.1.

Genes: CJJ8425_RS05375, WP_002852585.1, CJJ8425_RS01315, CJJ8425_RS06780, WP_002853864.1, 360110.4.1268.peg, CJJ8425_RS02000, CJJ8425_RS04130, CJJ8425_RS07990, WP_002858555.1